KBase model GCF_000067205.1: Starch and sucrose metabolism
Organism: Bordetella petrii
5 reactions and 3 genes.
The model file names no subsystems; reactions are grouped by the subsystem or pathway that their identifiers have in BiGG, VMH, KEGG or MetaCyc, so a group may be only a fragment of its pathway.

1. maltose glucohydrolase, EC 3.2.1.20
   H2O + Maltose → 2 D-Glucose  (cytosol)
   Genes: BPET_RS03625

2. Amylomaltase (maltotetraose), EC 2.4.1.25, 2.4.1.8, 3.2.1.20
   Maltose + Maltotetraose ⇌ D-Glucose + Maltopentaose  (cytosol)
   Genes: BPET_RS11970

3. Amylomaltase (maltopentaose), EC 2.4.1.25, 2.4.1.8, 3.2.1.20
   Maltose + Maltopentaose ⇌ D-Glucose + Maltohexaose  (cytosol)
   Genes: BPET_RS11970

4. Amylomaltase (maltotriose), EC 2.4.1.25, 2.4.1.8, 3.2.1.20
   Maltose + Amylotriose ⇌ D-Glucose + Maltotetraose  (cytosol)
   Genes: BPET_RS11970

5. Maltose alpha-D-glucosylmutase, EC 5.4.99.16
   Maltose ⇌ TRHL  (cytosol)
   Genes: BPET_RS11990

Genes: BPET_RS03625, BPET_RS11970, BPET_RS11990